One subsystem of EMBL GEMs Dolosigranulum pigrum ATCC 51524, a genome-scale metabolic model of Dolosigranulum pigrum ATCC 51524: 3 reactions and 2 genes.
The model file names no subsystems; reactions are grouped by the subsystem or pathway that their identifiers have in BiGG, VMH, KEGG or MetaCyc, so a group may be only a fragment of its pathway.

1. Acyl-CoA dehydrogenase (butanoyl-CoA), EC 1.3.99.2
   Crotonoyl-CoA + H+ + Nicotinamide adenine dinucleotide - reduced → Butanoyl-CoA + Nicotinamide adenine dinucleotide  (cytosol)
   Genes: WP_004635854.1

2. Acyl-CoA dehydrogenase (hexanoyl-CoA), EC 1.3.1.44
   H+ + Trans-Hex-2-enoyl-CoA + Nicotinamide adenine dinucleotide - reduced → Hexanoyl-CoA (n-C6:0CoA) + Nicotinamide adenine dinucleotide  (cytosol)
   Genes: WP_004635854.1

3. Fatty acid  CoA ligase  tetradecanoate
   ATP + Coenzyme A + Tetradecanoate (n-C14:0) → AMP + Diphosphate + Tetradecanoyl-CoA (n-C14:0CoA)  (cytosol)
   Genes: WP_004634950.1

Genes: WP_004635854.1, WP_004634950.1

Subsystem: Fatty Acid Degradation